One subsystem of C_acetobutylicum (DriesClose/Validation-PaRMMoSaHN), a genome-scale metabolic model of an organism or community that the file does not name: 7 reactions and 5 genes.

- H2O + L-Cysteine → H+ + Pyruvate + NH3 + H2S in the cytosol. L-Cysteine hydrogen-sulfide-lyase (deaminating; pyruvate-forming) (EC 4.4.1.1, 4.2.1.15), encoded by BCPNCO_00570 or BCPNCO_02180 or BCPNCO_02185 or BCPNCO_04915 or BCPNCO_14250.
- H2O + L-Cystine ⇌ Pyruvate + NH3 + Thiocysteine in the cytosol. L-Cystine L-Cysteine-lyase (deaminating) (EC 4.4.1.1, 4.2.1.15), encoded by BCPNCO_00570 or BCPNCO_02180 or BCPNCO_02185 or BCPNCO_04915 or BCPNCO_14250.
- H2O + Cystathionine → Pyruvate + NH3 + Homocysteine in the cytosol. Cystathionine L-homocysteine-lyase (deaminating) (EC 4.4.1.13, 4.4.1.6, 4.4.1.8), encoded by BCPNCO_02180 or BCPNCO_02185 or BCPNCO_04915.
- H2O + Selenocystathionine → Pyruvate + NH3 + Selenohomocysteine in the cytosol. Selenocystathionine L-homocysteine-lyase (deaminating) (EC 4.4.1.13, 4.4.1.6, 4.4.1.8), encoded by BCPNCO_02180 or BCPNCO_02185 or BCPNCO_04915.
- H2O + H+ + S-Alkyl-L-cysteine → Pyruvate + NH3 + Alkyl thiol in the cytosol. S-Alkyl-L-cysteine alkylthiol-lyase (deaminating) (EC 4.4.1.13, 4.4.1.6, 4.4.1.8), encoded by BCPNCO_02180 or BCPNCO_02185 or BCPNCO_04915.
- H2O + H+ + S-Aryl-L-cysteine → Pyruvate + NH3 + RSH in the cytosol. RS-CH2-CH(NH3+)COO- thiol-lyase (deaminating) (EC 4.4.1.13, 4.4.1.6, 4.4.1.8), encoded by BCPNCO_02180 or BCPNCO_02185 or BCPNCO_04915.
- H2O + (2R)-2-azaniumyl-4-{[(2R)-2-azaniumyl-2-carboxylatoethyl]sulfanyl}butanoate → Pyruvate + NH3 + Homocysteine in the cytosol. L-cystathionine L-homocysteine-lyase (deaminating; pyruvate-forming) (EC 4.4.1.13, 4.4.1.6, 4.4.1.8), encoded by BCPNCO_02180 or BCPNCO_02185 or BCPNCO_04915.

Genes: BCPNCO_00570, BCPNCO_02180, BCPNCO_02185, BCPNCO_04915, BCPNCO_14250

Subsystem: glucosinolate biosynthesis from homomethionine